767031.3 (emmamglass/PATHGENN): Exchange and demand reactions
Organism: Prevotella denticola F0289
44 reactions.

Boundary reactions, extracellular, both ways: L-Lysine; Ca2+; K+; BIOT; Mg; L-Glutamate; L-Tryptophan; L-Proline; L-Isoleucine; Na+; Mn2+; Folate; L-Methionine; Co2+; L-Arginine; L-Leucine; L-Tyrosine; Nicotinamide; Phosphate; L-Cysteine; L-Histidine; Cl-; Pyridoxol; L-Alanine; Riboflavin; PAN; Fe2+; L-Threonine; L-Valine; L-Asparagine; L-Aspartate; L-Glutamine; Glycine; L-Phenylalanine; L-Serine; D-Glucose.
Boundary reactions, cytosol, both ways: N2; Sulfite; Tetrathionate; Oxaloacetate; Phosphatidylglycerol dioctadecanoyl; Diglucosyl-1,2 dipalmitoylglycerol; CDP-1,2-ditetradecanoylglycerol.
Boundary reactions, cytosol, leaves the system: Biomass.